A KEGG organism pathway
Organism: Abyssicoccus albus (Prokaryotes > Bacteria > Bacilli > Abyssicoccus)
Projected from a reference pathway through KEGG orthologs, so not all of it need apply to this organism.

[Reaction sequence 1 (genes listed for only part of it)]
1. Nitrate => Nitrite. Nitrite + Acceptor + H2O <=> Nitrate + Reduced acceptor (R00798, EC 1.7.99.-). Catalysed by nitrate reductase / nitrite oxidoreductase, alpha subunit: BVH56_08145; nitrate reductase / nitrite oxidoreductase, beta subunit: BVH56_08140; nitrate reductase gamma subunit: BVH56_08130. Alternatively: Nitrate + Hydroquinone <=> Nitrite + Quinone + H2O (R09497, EC 1.7.5.1). Catalysed by nitrate reductase / nitrite oxidoreductase, alpha subunit: BVH56_08145; nitrate reductase / nitrite oxidoreductase, beta subunit: BVH56_08140; nitrate reductase gamma subunit: BVH56_08130.
2. Nitrite => Ammonia. Reaction R00787 or R05712. No gene is listed for this step.

This pathway is Nitrogen cycle - Abyssicoccus albus.
KEGG pathway sbac01310
Class: Pathway map
